# Cardiolipin Biosynthesis CL(i-13:0/i-14:0/18:2(9Z,11Z)/i-24:0) (SMP0057546, PW058467)

Organism: Homo sapiens
Category: Disease

## Summary
Cardiolipin (CL) is an important component of the inner mitochondrial membrane where it constitutes about 20% of the total lipid composition. It is essential for the optimal function of numerous enzymes that are involved in mitochondrial energy metabolism. (Wikipedia) Cardiolipin biosynthesis occurs mainly in the mitochondria, but there also exists an alternative synthesis route for CDP-diacylglycerol that takes place in the endoplasmic reticulum. This second route may supplement this pathway. All membrane-localized enzymes are coloured dark green in the image. First, dihydroxyacetone phosphate (or glycerone phosphate) from glycolysis is used by the cytosolic enzyme glycerol-3-phosphate dehydrogenase [NAD(+)] to synthesize sn-glycerol 3-phosphate. Second, the mitochondrial outer membrane enzyme glycerol-3-phosphate acyltransferase esterifies an acyl-group to the sn-1 position of sn-glycerol 3-phosphate to form 1-acyl-sn-glycerol 3-phosphate (lysophosphatidic acid or LPA). Third, the enzyme 1-acyl-sn-glycerol-3-phosphate acyltransferase converts LPA into phosphatidic acid (PA or 1,2-diacyl-sn-glycerol 3-phosphate) by esterifying an acyl-group to the sn-2 position of the glycerol backbone. PA is then transferred to the inner mitochondrial membrane to continue cardiolipin synthesis. Fourth, magnesium-dependent phosphatidate cytidylyltransferase catalyzes the conversion of PA into CDP-diacylglycerol. Fifth, CDP-diacylglycerol--glycerol-3-phosphate 3-phosphatidyltransferase synthesizes phosphatidylglycerophosphate (PGP). Sixth, phosphatidylglycerophosphatase and protein-tyrosine phosphatase dephosphorylates PGP to form phosphatidylglycerol (PG). Last, cardiolipin synthase catalyzes the synthesis of cardiolipin by transferring a phosphatidyl group from a second CDP-diacylglycerol to PG. It requires a divalent metal cation cofactor. Newly synthesized cardiolipins undergo remodeling, a process carried out by the enzyme tafazzin. A mutated tafazzin gene disrupts this post-synthetic remodeling and causes Barth syndrome (BTHS), an X-linked human disease (PMID: 16973164). BTHS patients seem to lack acyl specificity and consequently, many potential cardiolipin species can exist (PMID: 16226238).

## Proteins
Phosphatidate cytidylyltransferase 2 (CDS2, O95674); Cardiolipin synthase (CRLS1, Q9UJA2); CDP-diacylglycerol--glycerol-3-phosphate 3-phosphatidyltransferase, mitochondrial (PGS1, Q32NB8); Glycerol-3-phosphate acyltransferase 1, mitochondrial (GPAM, Q9HCL2); Glycerol-3-phosphate dehydrogenase [NAD(+)], cytoplasmic (GPD1, P21695); Phosphatidylglycerophosphatase and protein-tyrosine phosphatase 1 (PTPMT1, Q8WUK0); 1-acyl-sn-glycerol-3-phosphate acyltransferase epsilon (AGPAT5, Q9NUQ2)

## Metabolites
CDP-DG(18:2(9Z,11Z)/i-24:0); CDP-DG(i-13:0/i-14:0); CL(i-13:0/i-14:0/18:2(9Z,11Z)/i-24:0); Coenzyme A; Cytidine monophosphate; Cytidine triphosphate; Dihydroxyacetone phosphate; Glycerol 3-phosphate; Hydrogen Ion; Isotetradecanoyl-CoA; Isotridecanoyl-CoA; LPA(i-13:0/0:0); NAD; NADH; PA(i-13:0/i-14:0); PG(i-13:0/i-14:0); PGP(i-13:0/i-14:0); Phosphate; Pyrophosphate; Water

## Reactions and transport
1. NADH + Dihydroxyacetone phosphate + Hydrogen Ion => NAD + Glycerol 3-phosphate; enzyme: Glycerol-3-phosphate dehydrogenase [NAD(+)], cytoplasmic (GPD1)
2. Isotridecanoyl-CoA + Glycerol 3-phosphate => Coenzyme A + LPA(i-13:0/0:0); enzyme: Glycerol-3-phosphate acyltransferase 1, mitochondrial (GPAM)
3. LPA(i-13:0/0:0) + Isotetradecanoyl-CoA => Coenzyme A + PA(i-13:0/i-14:0); enzyme: 1-acyl-sn-glycerol-3-phosphate acyltransferase epsilon (AGPAT5)
4. Cytidine triphosphate + PA(i-13:0/i-14:0) => CDP-DG(i-13:0/i-14:0) + Pyrophosphate; enzyme: Phosphatidate cytidylyltransferase 2 (CDS2); EC 2.7.7.41
5. CDP-DG(i-13:0/i-14:0) + Glycerol 3-phosphate => Cytidine monophosphate + PGP(i-13:0/i-14:0); enzyme: CDP-diacylglycerol--glycerol-3-phosphate 3-phosphatidyltransferase, mitochondrial (PGS1); EC 2.7.8.5
6. Water + PGP(i-13:0/i-14:0) => Phosphate + PG(i-13:0/i-14:0); enzyme: Phosphatidylglycerophosphatase and protein-tyrosine phosphatase 1 (PTPMT1)
7. CDP-DG(18:2(9Z,11Z)/i-24:0) + PG(i-13:0/i-14:0) => Cytidine monophosphate + CL(i-13:0/i-14:0/18:2(9Z,11Z)/i-24:0); enzyme: Cardiolipin synthase (CRLS1)

## Linked pathways
Glycolysis via Dihydroxyacetone phosphate

## References
PMID 16678169, PMID 21173190, PMID 22409430, PMID 18238778, PMID 16460752, PMID 24549054, PMID 7772607, PMID 14702039, PMID 17974005